One subsystem of Lactobacillus composti DSM 18527 = JCM 14202 (Tjmoutinho/Lactobacillus), a genome-scale metabolic model of Agrilactobacillus composti DSM 18527 = JCM 14202: 4 reactions and 4 genes.
The model file names no subsystems; reactions are grouped by the subsystem or pathway that their identifiers have in BiGG, VMH, KEGG or MetaCyc, so a group may be only a fragment of its pathway.

- dTDPglucose => H2O + dTDP-4-oxo-6-deoxy-D-glucose in the cytosol. dTDPglucose 4,6-hydro-lyase (EC 4.2.1.46), encoded by 1423734_._3_._peg_._1198.
- H2O + Inositol 3-phosphate => Phosphate + L-Inositol in the cytosol. 1D-myo-Inositol 3-phosphate phosphohydrolase (EC 3.1.3.25), encoded by 1423734_._3_._peg_._2519.
- ATP + Streptomycin <=> ADP + Streptomycin 6-phosphate in the cytosol. ATP:streptomycin 6-phosphotransferase (EC 2.7.1.72), encoded by 1423734_._3_._peg_._2426.
- ATP + D-Glucose <=> ADP + H+ + D-glucose-6-phosphate in the cytosol. ATP:D-glucose 6-phosphotransferase (EC 2.7.1.1, 2.7.1.2), encoded by 1423734_._3_._peg_._859.

Genes: 1423734_._3_._peg_._1198, 1423734_._3_._peg_._2519, 1423734_._3_._peg_._2426, 1423734_._3_._peg_._859

Subsystem: Streptomycin biosynthesis